Pentose and glucuronate interconversions in Ralstonia pickettii (strain 12J)
Subsystem of Path2Models BMID000000141919, a genome-scale metabolic model of Ralstonia pickettii (strain 12J). It holds 4 reactions and 11 genes.
The model assigns no subsystems; reactions are grouped by the KEGG pathway of their KEGG reaction, so a group may be only a fragment of its pathway. Arrows are two-way because the pipeline did not curate directions.

1. D-Ribulose-5-phosphate 3-epimerase (MNXR4653_i), EC 5.1.3.1
   D-xylulose 5-phosphate(2-) <=> D-ribulose 5-phosphate(2-)  (intracellular)
   Genes: Rpic_3121 or MetaCyc_GH94_3166_MONOMER

2. UTP:alpha-D-glucose-1-phosphate uridylyltransferase (MNXR37123_i), EC 2.7.7.9
   H(+) + diphosphate(3-) + UDP-D-glucose(2-) <=> H(+) + UTP (3-) + alpha-D-glucose 1-phosphate(2-)  (intracellular)
   Genes: Rpic_2442 or Rpic_3786 or MetaCyc_GH94_3844_MONOMER or MetaCyc_GH94_2479_MONOMER

3. UDP-glucose:NAD+ 6-oxidoreductase (MNXR24865_i), EC 1.1.1.22
   H2O + UDP-D-glucose(2-) + 2 NAD(+) <=> 3 H(+) + 2 NADH(2-) + UDP-alpha-D-glucuronate(3-)  (intracellular)
   Genes: Rpic_0783 or MetaCyc_GH94_788_MONOMER

4. 2,5-dioxopentanoate:NADP+ 5-oxidoreductase (MNXR5727_i), EC 1.2.1.-, 1.2.1.26, 1.2.1.3
   H2O + NADP(+) + 2,5-dioxopentanoate <=> 2 H(+) + 2-oxoglutarate + NADPH  (intracellular)
   Genes: Rpic_2498 or Rpic_2566 or MetaCyc_GH94_3780_MONOMER